Pathway: Metabolic pathways - Allocoprococcus comes (part 4 of 5)
KEGG pathway ccom01100
Organism: Allocoprococcus comes (Prokaryotes > Bacteria > Clostridia > Allocoprococcus)
Genes are placed on KEGG's reference pathway by orthology. The organism may not use every step.

## Further reactions
  Acetoacetyl-CoA <=> (S)-3-Hydroxybutanoyl-CoA. (S)-3-Hydroxybutanoyl-CoA + NADP+ <=> Acetoacetyl-CoA + NADPH + H+ (R01976, EC 1.1.1.157). Catalysed by 3-hydroxybutyryl-CoA dehydrogenase: I6K69_14510.
  Propanoyl-CoA <=> Propanoyl phosphate. Propanoyl-CoA + Orthophosphate <=> Propanoyl phosphate + CoA (R00921, EC 2.3.1.8). Catalysed by phosphate acetyltransferase: pta.
  Fumarate <=> L-Aspartate. L-Aspartate <=> Fumarate + Ammonia (R00490, EC 4.3.1.1). Catalysed by aspartate ammonia-lyase: I6K69_03115.
  L-Glutamate <=> L-Glutamine. L-Glutamine + H2O <=> L-Glutamate + Ammonia (R00256, EC 3.5.1.2, 6.3.5.5). Catalysed by glutaminase: glsA (I6K69_09700); carbamoyl-phosphate synthase large subunit: carB; carbamoyl-phosphate synthase small subunit: I6K69_03015.
  L-Glutamate <=> D-Glutamate (R00260, EC 5.1.1.3). Catalysed by glutamate racemase: murI (I6K69_03345).
  2-Oxoglutarate <=> L-Glutamate. 2 L-Glutamate + NADP+ <=> L-Glutamine + 2-Oxoglutarate + NADPH + H+ (R00114, EC 1.4.1.13). Catalysed by glutamate synthase (NADPH) large chain: gltB; glutamate synthase (NADPH) small chain: gltA, I6K69_03445.
  L-Glutamate <=> (S)-1-Pyrroline-5-carboxylate. (S)-1-Pyrroline-5-carboxylate + NAD+ + 2 H2O <=> L-Glutamate + NADH + H+ (R00707, EC 1.2.1.88). Catalysed by 1-pyrroline-5-carboxylate dehydrogenase: I6K69_05365.
  (4R)-4-Hydroxy-2-oxoglutarate <=> L-erythro-4-Hydroxyglutamate. L-erythro-4-Hydroxyglutamate + 2-Oxoglutarate <=> (4R)-4-Hydroxy-2-oxoglutarate + L-Glutamate (R05052, EC 2.6.1.1). Catalysed by aspartate aminotransferase: I6K69_15615.
  L-erythro-4-Hydroxyglutamate <=> L-1-Pyrroline-3-hydroxy-5-carboxylate. L-1-Pyrroline-3-hydroxy-5-carboxylate + NAD+ + 2 H2O <=> L-erythro-4-Hydroxyglutamate + NADH + H+ (R04444, EC 1.2.1.88). Catalysed by 1-pyrroline-5-carboxylate dehydrogenase: I6K69_05365.
  L-erythro-4-Hydroxyglutamate <=> L-1-Pyrroline-3-hydroxy-5-carboxylate. L-1-Pyrroline-3-hydroxy-5-carboxylate + NADP+ + 2 H2O <=> L-erythro-4-Hydroxyglutamate + NADPH + H+ (R04445, EC 1.2.1.88). Catalysed by 1-pyrroline-5-carboxylate dehydrogenase: I6K69_05365.
  L-erythro-4-Hydroxyglutamate <=> L-4-Hydroxyglutamate semialdehyde. L-erythro-4-Hydroxyglutamate + NADH + H+ <=> L-4-Hydroxyglutamate semialdehyde + NAD+ + H2O (R05051, EC 1.2.1.88). Catalysed by 1-pyrroline-5-carboxylate dehydrogenase: I6K69_05365.
  (4R)-4-Hydroxy-2-oxoglutarate <=> L-erythro-4-Hydroxyglutamate. D-Aspartate + (4R)-4-Hydroxy-2-oxoglutarate <=> Oxaloacetate + L-erythro-4-Hydroxyglutamate (R05053, EC 2.6.1.21). Catalysed by D-alanine transaminase: I6K69_13380.
  Pyridoxine <=> Pyridoxine phosphate. ATP + Pyridoxine <=> ADP + Pyridoxine phosphate (R01909, EC 2.7.1.35). Catalysed by pyridoxine kinase: I6K69_15640.
  Glycine <=> L-2-Amino-3-oxobutanoic acid. Acetyl-CoA + Glycine <=> CoA + L-2-Amino-3-oxobutanoic acid (R00371, EC 2.3.1.29). Catalysed by glycine C-acetyltransferase: I6K69_14960.
  Glycine <=> L-Threonine. L-Threonine <=> Glycine + Acetaldehyde (R00751, EC 4.1.2.48). Catalysed by threonine aldolase: I6K69_05035.
  L-Threonine <=> L-2-Amino-3-oxobutanoic acid. L-Threonine + NAD+ <=> L-2-Amino-3-oxobutanoic acid + NADH + H+ (R01465, EC 1.1.1.103). Catalysed by threonine 3-dehydrogenase: tdh (I6K69_14955).
  Ammonia <=> Hydroxylamine. Ammonia + NAD+ + H2O <=> Hydroxylamine + NADH + H+ (R00143, EC 1.7.99.1). Catalysed by hydroxylamine reductase: hcp (I6K69_05790).
  Ammonia <=> Carbamoyl phosphate. ATP + Ammonia + HCO3- <=> ADP + Carbamoyl phosphate + H2O (R00150, EC 2.7.2.2). Catalysed by carbamate kinase: I6K69_06725.
  L-Aspartate <=> D-Aspartate (R00491, EC 5.1.1.13). Catalysed by aspartate racemase: I6K69_13990.
  Acetaldehyde <=> Acetate. Acetaldehyde + NAD+ + H2O <=> Acetate + NADH + H+ (R00710, EC 1.2.1.3). Catalysed by aldehyde dehydrogenase (NAD+): I6K69_03355.
  Pyruvate <=> Acetyl-CoA. Acetyl-CoA + Formate <=> CoA + Pyruvate (R00212, EC 2.3.1.54). Catalysed by formate C-acetyltransferase: pflB (I6K69_14475).
  Pyruvate <=> (S)-Lactate. (S)-Lactate + NAD+ <=> Pyruvate + NADH + H+ (R00703, EC 1.1.1.27). Catalysed by L-lactate dehydrogenase: I6K69_07690.
  Pyruvate <=> L-Cysteine. L-Cysteine + H2O <=> Hydrogen sulfide + Pyruvate + Ammonia (R00782, EC 4.4.1.13). Catalysed by cysteine-S-conjugate beta-lyase: I6K69_01550, I6K69_05260, I6K69_08070, I6K69_08445.
  L-Cystine <=> Thiocysteine. L-Cystine + H2O <=> Pyruvate + Ammonia + Thiocysteine (R02408, EC 4.4.1.13). Catalysed by cysteine-S-conjugate beta-lyase: I6K69_01550, I6K69_05260, I6K69_08070, I6K69_08445.
  L-Cysteate <=> 3-Sulfopyruvate. L-Cysteate + 2-Oxoglutarate <=> 3-Sulfopyruvate + L-Glutamate (R02433, EC 2.6.1.1). Catalysed by aspartate aminotransferase: I6K69_15615.
  Pyruvate <=> D-Alanine. D-Alanine + 2-Oxoglutarate <=> Pyruvate + D-Glutamate (R01148, EC 2.6.1.21). Catalysed by D-alanine transaminase: I6K69_13380.
  D-Alanine <=> D-Alanyl-D-alanine. ATP + 2 D-Alanine <=> ADP + Orthophosphate + D-Alanyl-D-alanine (R01150, EC 6.3.2.4). Catalysed by D-alanine-D-alanine ligase: I6K69_04965.
  Pyruvate <=> D-Alanine. D-Amino acid + Pyruvate <=> 2-Oxo acid + D-Alanine (R01344, EC 2.6.1.21). Catalysed by D-alanine transaminase: I6K69_13380.
  Pyruvate <=> Mercaptopyruvate. Mercaptopyruvate + Thioredoxin <=> Hydrogen sulfide + Pyruvate + Thioredoxin disulfide (R03105, EC 2.8.1.2). Catalysed by thiosulfate/3-mercaptopyruvate sulfurtransferase: I6K69_15230, I6K69_15240.
  3-Sulfinylpyruvate <=> 3-Sulfino-L-alanine. 3-Sulfino-L-alanine + 2-Oxoglutarate <=> 3-Sulfinylpyruvate + L-Glutamate (R02619, EC 2.6.1.1). Catalysed by aspartate aminotransferase: I6K69_15615.
  L-Cysteine + [Enzyme]-cysteine <=> [Enzyme]-S-sulfanylcysteine. [Enzyme]-cysteine + L-Cysteine <=> [Enzyme]-S-sulfanylcysteine + L-Alanine (R07460, EC 2.8.1.7). Catalysed by cysteine desulfurase: nifS (I6K69_00490), I6K69_03685.
  Mercaptopyruvate <=> L-Cysteine. L-Cysteine + 2-Oxoglutarate <=> Mercaptopyruvate + Glutamate (R00896, EC 2.6.1.1). Catalysed by aspartate aminotransferase: I6K69_15615.
  Methylglyoxal <=> Hydroxyacetone. Methylglyoxal + NADH + H+ <=> Hydroxyacetone + NAD+ (R10718, EC 1.1.1.-). Catalysed by methylglyoxal reductase: I6K69_15925.
  Phosphoenolpyruvate <=> Pyruvate. Nucleoside triphosphate + Pyruvate <=> NDP + Phosphoenolpyruvate (R02320, EC 2.7.1.40). Catalysed by pyruvate kinase: pyk.
  Oxaloacetate <=> L-Aspartate. L-Aspartate + H2O + Oxygen <=> Oxaloacetate + Ammonia + Hydrogen peroxide (R00357, EC 1.4.3.16). Catalysed by L-aspartate oxidase: I6K69_10610.
  Oxaloacetate <=> Pyruvate. Oxaloacetate + 2 Sodium cation <=> Pyruvate + CO2 + 2 Sodium cation (R12212, EC 7.2.4.2). Catalysed by oxaloacetate decarboxylase (Na+ extruding) subunit alpha: I6K69_00050; carboxybiotin decarboxylase: I6K69_00045.
  L-Threonine O-3-phosphate <=> D-1-Aminopropan-2-ol O-phosphate. L-Threonine O-3-phosphate <=> D-1-Aminopropan-2-ol O-phosphate + CO2 (R06530, EC 4.1.1.81). Catalysed by threonine-phosphate decarboxylase: I6K69_02985, I6K69_14910.
  2-Oxoglutarate <=> Succinyl-CoA. 2-Oxoglutarate + CoA + NAD+ <=> Succinyl-CoA + CO2 + NADH + H+ (R08549, EC 1.2.1.105). Catalysed by dihydrolipoyl dehydrogenase: lpdA.
  D-Glutamate <=> D-Glutamine. D-Glutamine + H2O <=> D-Glutamate + Ammonia (R01579, EC 3.5.1.2). Catalysed by glutaminase: glsA.
  2-Methylpropanoyl-CoA <=> 2-Methylprop-2-enoyl-CoA. 2-Methylpropanoyl-CoA + Acceptor <=> 2-Methylprop-2-enoyl-CoA + Reduced acceptor (R02661, EC 1.3.8.1). Catalysed by butyryl-CoA dehydrogenase: I6K69_14515.
  (S)-3-Hydroxyisobutyrate <=> (S)-Methylmalonate semialdehyde. (S)-3-Hydroxyisobutyrate + NAD+ <=> (S)-Methylmalonate semialdehyde + NADH + H+ (R05066, EC 1.1.1.31). Catalysed by 3-hydroxyisobutyrate dehydrogenase: I6K69_09045.
  (S)-Methylmalonate semialdehyde <=> Methylmalonate. (S)-Methylmalonate semialdehyde + NAD+ + H2O <=> Methylmalonate + NADH + H+ (R03869, EC 1.2.1.3). Catalysed by aldehyde dehydrogenase (NAD+): I6K69_03355.
  D-Phenylalanine <=> Phenylpyruvate. D-Phenylalanine + 2-Oxoglutarate <=> Phenylpyruvate + D-Glutamate (R01582, EC 2.6.1.21). Catalysed by D-alanine transaminase: I6K69_13380.
  (S)-4-Hydroxymandelate <=> 4-Hydroxyphenylglyoxylate. (S)-4-Hydroxymandelate + Oxygen <=> 4-Hydroxyphenylglyoxylate + Hydrogen peroxide (R06633, EC 1.1.3.46). Catalysed by 4-hydroxymandelate oxidase: I6K69_07045.
  Mandelonitrile <=> Prunasin. Prunasin + H2O <=> Mandelonitrile + D-Glucose (R02558, EC 3.2.1.21). Catalysed by beta-glucosidase: I6K69_06840, I6K69_06845, I6K69_06875, I6K69_08175.
  Prunasin <=> Amygdalin. Prunasin + D-Glucose <=> Amygdalin + H2O (R02985, EC 3.2.1.21). Catalysed by beta-glucosidase: I6K69_06840, I6K69_06845, I6K69_06875, I6K69_08175.
  Isoquercitrin <=> Rutin. Rutin + H2O <=> Isoquercitrin + beta-L-Rhamnose (R13063, EC 3.2.1.40). Catalysed by alpha-L-rhamnosidase: I6K69_06850.
  Quercetin <=> Isoquercitrin. Isoquercitrin + H2O <=> Quercetin + beta-D-Glucose (R13065, EC 3.2.1.21). Catalysed by beta-glucosidase: I6K69_06840, I6K69_06845, I6K69_06875, I6K69_08175.
  Glycerone phosphate <=> Methylglyoxal. Glycerone phosphate <=> Methylglyoxal + Orthophosphate (R01016, EC 4.2.3.3). Catalysed by methylglyoxal synthase: I6K69_02095.
  D-Fructose 6-phosphate <=> D-Fructose 1,6-bisphosphate. Diphosphate + D-Fructose 6-phosphate <=> Orthophosphate + D-Fructose 1,6-bisphosphate (R00764, EC 2.7.1.90). Catalysed by ATP-dependent phosphofructokinase / diphosphate-dependent phosphofructokinase: I6K69_07005, I6K69_09175.
  GTP <=> Guanosine 3'-diphosphate 5'-triphosphate. ATP + GTP <=> AMP + Guanosine 3'-diphosphate 5'-triphosphate (R00429, EC 2.7.6.5). Catalysed by GTP diphosphokinase / guanosine-3',5'-bis(diphosphate) 3'-diphosphatase: I6K69_15365; GTP pyrophosphokinase: I6K69_06105, I6K69_06450, I6K69_06660.
  Guanosine 3',5'-bis(diphosphate) <=> GDP. Guanosine 3',5'-bis(diphosphate) + H2O <=> GDP + Diphosphate (R00336, EC 3.1.7.2). Catalysed by GTP diphosphokinase / guanosine-3',5'-bis(diphosphate) 3'-diphosphatase: I6K69_15365.
  GDP <=> GTP. GTP + Pyruvate <=> GDP + Phosphoenolpyruvate (R00430, EC 2.7.1.40). Catalysed by pyruvate kinase: pyk.
  GTP <=> 3',5'-Cyclic GMP. GTP <=> 3',5'-Cyclic GMP + Diphosphate (R00434, EC 4.6.1.1). Catalysed by adenylate cyclase: I6K69_04810.
  GMP <=> Guanosine. ATP + Guanosine <=> ADP + GMP (R01228, EC 2.7.1.73). Catalysed by nucleoside kinase: I6K69_07805.
  Guanine <=> GMP. GMP + Diphosphate <=> Guanine + 5-Phospho-alpha-D-ribose 1-diphosphate (R01229, EC 2.4.2.22, 2.4.2.8). Catalysed by hypoxanthine phosphoribosyltransferase: hpt (I6K69_11895); xanthine phosphoribosyltransferase: I6K69_09325.
  Xanthine <=> Xanthosine 5'-phosphate. Xanthosine 5'-phosphate + Diphosphate <=> Xanthine + 5-Phospho-alpha-D-ribose 1-diphosphate (R02142, EC 2.4.2.22, 2.4.2.8). Catalysed by hypoxanthine phosphoribosyltransferase: hpt; xanthine phosphoribosyltransferase: I6K69_09325.
  Xanthosine <=> Xanthine. Xanthosine + Orthophosphate <=> Xanthine + alpha-D-Ribose 1-phosphate (R02297, EC 2.4.2.1). Catalysed by purine-nucleoside phosphorylase: I6K69_05450.
  dGTP <=> dGMP. dGTP + H2O <=> dGMP + Diphosphate (R01855, EC 3.6.1.-). Catalysed by XTP/dITP diphosphohydrolase: rdgB (I6K69_13035).
  dGTP <=> Deoxyguanosine. dGTP + H2O <=> Deoxyguanosine + Triphosphate (R01856, EC 3.1.5.1). Catalysed by dGTPase: I6K69_03955.
  Deoxyguanosine <=> Guanine. Deoxyguanosine + Orthophosphate <=> Guanine + 2-Deoxy-D-ribose 1-phosphate (R01969, EC 2.4.2.1). Catalysed by purine-nucleoside phosphorylase: I6K69_05450.
  GTP <=> dGTP. GTP + Formate <=> dGTP + CO2 + H2O (R11633, EC 1.1.98.6). Catalysed by ribonucleoside-triphosphate reductase (formate): nrdD (I6K69_04125), nrdD (I6K69_05080).
  Dihydrofolate <=> Folate. Dihydrofolate + NAD+ <=> Folate + NADH + H+ (R02235, EC 1.5.1.3). Catalysed by dihydrofolate reductase: I6K69_15430.
  Folate <=> Tetrahydrofolate. Tetrahydrofolate + 2 NAD+ <=> Folate + 2 NADH + 2 H+ (R00937, EC 1.5.1.3). Catalysed by dihydrofolate reductase: I6K69_15430.
  Folinic acid <=> 5,10-Methenyltetrahydrofolate. ATP + Folinic acid + H+ <=> ADP + Orthophosphate + 5,10-Methenyltetrahydrofolate (R02301, EC 6.3.3.2). Catalysed by 5-formyltetrahydrofolate cyclo-ligase: I6K69_00895.
  Tetrahydrofolate <=> 10-Formyltetrahydrofolate. L-Methionyl-tRNA + 10-Formyltetrahydrofolate <=> Tetrahydrofolate + N-Formylmethionyl-tRNA (R03940, EC 2.1.2.9). Catalysed by methionyl-tRNA formyltransferase: I6K69_14015.
  Tetrahydrofolate <=> 5,10-Methenyltetrahydrofolate. 5'-Phosphoribosylglycinamide + 5,10-Methenyltetrahydrofolate + H2O <=> 5'-Phosphoribosyl-N-formylglycinamide + Tetrahydrofolate (R04326, EC 2.1.2.2). Catalysed by phosphoribosylglycinamide formyltransferase 1: I6K69_13600.
  Folate <=> Tetrahydrofolate. Tetrahydrofolate + 2 NADP+ <=> Folate + 2 NADPH + 2 H+ (R00940, EC 1.5.1.3). Catalysed by dihydrofolate reductase: I6K69_15430.
  Dihydrofolate <=> Folate. Dihydrofolate + NADP+ <=> Folate + NADPH + H+ (R02236, EC 1.5.1.3). Catalysed by dihydrofolate reductase: I6K69_15430.
  L-Methionine <=> Methanethiol. O-Acetyl-L-homoserine + Methanethiol <=> L-Methionine + Acetate (R00651, EC 2.5.1.49). Catalysed by O-acetylhomoserine (thiol)-lyase: I6K69_02995, I6K69_11740.
  Thiosulfate <=> Sulfite. Thiosulfate + Cyanide ion <=> Sulfite + Thiocyanate (R01931, EC 2.8.1.1). Catalysed by thiosulfate/3-mercaptopyruvate sulfurtransferase: I6K69_15230, I6K69_15240.
  Adenosine <=> Adenine. Adenosine + Orthophosphate <=> Adenine + alpha-D-Ribose 1-phosphate (R01561, EC 2.4.2.1). Catalysed by purine-nucleoside phosphorylase: I6K69_05450; purine-nucleoside/S-methyl-5'-thioadenosine phosphorylase / adenosine deaminase: pgeF.
  AMP <=> Adenine. AMP + Diphosphate <=> Adenine + 5-Phospho-alpha-D-ribose 1-diphosphate (R00190, EC 2.4.2.7). Catalysed by adenine phosphoribosyltransferase: I6K69_15360.
  ATP <=> 3',5'-Cyclic AMP. ATP <=> 3',5'-Cyclic AMP + Diphosphate (R00089, EC 4.6.1.1). Catalysed by adenylate cyclase: I6K69_04810.
  dATP <=> dADP. dATP + Pyruvate <=> dADP + Phosphoenolpyruvate (R01138, EC 2.7.1.40). Catalysed by pyruvate kinase: pyk.
  dADP <=> dAMP. ATP + dAMP <=> ADP + dADP (R01547, EC 2.7.4.3). Catalysed by adenylate kinase: I6K69_12685.
  Deoxyadenosine <=> Deoxyinosine. Deoxyadenosine + H2O <=> Deoxyinosine + Ammonia (R02556, EC 3.5.4.4). Catalysed by adenosine deaminase: add.
  Deoxyadenosine <=> Adenine. Deoxyadenosine + Orthophosphate <=> Adenine + 2-Deoxy-D-ribose 1-phosphate (R02557, EC 2.4.2.1). Catalysed by purine-nucleoside phosphorylase: I6K69_05450.
  ATP <=> dATP. ATP + Formate <=> dATP + CO2 + H2O (R11634, EC 1.1.98.6). Catalysed by ribonucleoside-triphosphate reductase (formate): nrdD.
  L-Methionine <=> L-Methionine S-oxide. L-Methionine + Thioredoxin disulfide + H2O <=> L-Methionine S-oxide + Thioredoxin (R02025, EC 1.8.4.14). Catalysed by L-methionine (R)-S-oxide reductase: I6K69_11685.
  Cob(I)yrinate a,c diamide <=> Adenosyl cobyrinate a,c diamide. Cob(I)yrinate a,c diamide + ATP <=> Adenosyl cobyrinate a,c diamide + Triphosphate (R05220, EC 2.5.1.17). Catalysed by cob(I)alamin adenosyltransferase: I6K69_14855.
  1-(5'-Phosphoribosyl)-5-amino-4-imidazolecarboxamide <=> 5-Amino-4-imidazolecarboxyamide. 1-(5'-Phosphoribosyl)-5-amino-4-imidazolecarboxamide + Diphosphate <=> 5-Amino-4-imidazolecarboxyamide + 5-Phospho-alpha-D-ribose 1-diphosphate (R04378, EC 2.4.2.7). Catalysed by adenine phosphoribosyltransferase: I6K69_15360.
  IMP <=> Inosine. ATP + Inosine <=> ADP + IMP (R01131, EC 2.7.1.73). Catalysed by nucleoside kinase: I6K69_07805.
  Hypoxanthine <=> Deoxyinosine. Deoxyinosine + Orthophosphate <=> Hypoxanthine + 2-Deoxy-D-ribose 1-phosphate (R02748, EC 2.4.2.1). Catalysed by purine-nucleoside phosphorylase: I6K69_05450.
  IMP <=> Hypoxanthine. IMP + Diphosphate <=> Hypoxanthine + 5-Phospho-alpha-D-ribose 1-diphosphate (R01132, EC 2.4.2.8). Catalysed by hypoxanthine phosphoribosyltransferase: hpt.
  Dimethylallyl diphosphate <=> tRNA containing 6-isopentenyladenosine. Dimethylallyl diphosphate + tRNA adenine <=> Diphosphate + tRNA containing 6-isopentenyladenosine (R01122, EC 2.5.1.75). Catalysed by tRNA dimethylallyltransferase: miaA (I6K69_02165).
  3-Methyl-2-oxobutanoic acid <=> L-Valine. L-Valine + Pyruvate <=> 3-Methyl-2-oxobutanoic acid + L-Alanine (R01215, EC 2.6.1.66). Catalysed by alanine-synthesizing transaminase: I6K69_07935.
  2-Oxobutanoate <=> Propanoyl-CoA. 2-Oxobutanoate + CoA <=> Propanoyl-CoA + Formate (R06987, EC 2.3.1.54). Catalysed by formate C-acetyltransferase: pflB.
  D-Fructose <=> D-Fructose 6-phosphate. ATP + D-Fructose <=> ADP + D-Fructose 6-phosphate (R00760, EC 2.7.1.4). Catalysed by fructokinase: I6K69_05220, I6K69_06205, I6K69_13705, I6K69_15915.
  D-Fructose 1-phosphate <=> Glycerone phosphate. D-Fructose 1-phosphate <=> Glycerone phosphate + D-Glyceraldehyde (R02568, EC 4.1.2.13). Catalysed by fructose-bisphosphate aldolase, class II: fba.
  D-Fructose 1-phosphate <=> D-Fructose 1,6-bisphosphate. ATP + D-Fructose 1-phosphate <=> ADP + D-Fructose 1,6-bisphosphate (R13203, EC 2.7.1.56). Catalysed by 1-phosphofructokinase: pfkB (I6K69_15695).
  D-Fructose <=> D-Fructose 1-phosphate. Protein N(pi)-phospho-L-histidine + D-Fructose <=> Protein histidine + D-Fructose 1-phosphate (R03232, EC 2.7.1.202). Catalysed by fructose PTS system EIIBC or EIIC component: I6K69_15700.
  alpha-D-Glucose <=> beta-D-Glucose (R01602, EC 5.1.3.3). Catalysed by aldose 1-epimerase: I6K69_07360.
  beta-D-Glucose <=> beta-D-Glucose 6-phosphate. ATP + beta-D-Glucose <=> ADP + beta-D-Glucose 6-phosphate (R01600, EC 2.7.1.2). Catalysed by glucokinase: I6K69_04935.
  alpha-D-Glucose <=> Dextrin. Dextrin + H2O <=> D-Glucose + Dextrin (R01791, EC 3.2.1.10). Catalysed by oligo-1,6-glucosidase: I6K69_09010, I6K69_15945.
  alpha-D-Glucose 6-phosphate <=> alpha-D-Glucose. Protein N(pi)-phospho-L-histidine + D-Glucose <=> Protein histidine + alpha-D-Glucose 6-phosphate (R02738, EC 2.7.1.199). Catalysed by glucose PTS system EIICBA or EIICB component: I6K69_05575.
  CTP <=> CMP. CTP + H2O <=> CMP + Diphosphate (R00515, EC 3.6.1.-). Catalysed by nucleoside triphosphate pyrophosphatase: maf (I6K69_05980).
  Cytidine <=> Uridine. Cytidine + H2O <=> Uridine + Ammonia (R01878, EC 3.5.4.5). Catalysed by cytidine deaminase: I6K69_05460.
  Uracil <=> Pseudouridine 5'-phosphate. Uracil + D-Ribose 5-phosphate <=> Pseudouridine 5'-phosphate + H2O (R01055, EC 4.2.1.70). Catalysed by pseudouridylate synthase: I6K69_13730.
  CMP <=> Cytidine. ATP + Cytidine <=> ADP + CMP (R00513, EC 2.7.1.213, 2.7.1.48). Catalysed by uridine kinase: I6K69_03930; nucleoside kinase: I6K69_07805.
  CMP <=> Cytidine. UTP + Cytidine <=> UDP + CMP (R00516). Catalysed by uridine kinase: I6K69_03930.
  CMP <=> Cytidine. GTP + Cytidine <=> GDP + CMP (R00517, EC 2.7.1.48). Catalysed by uridine kinase: I6K69_03930.
  CMP <=> Cytidine. dATP + Cytidine <=> dADP + CMP (R01548). Catalysed by uridine kinase: I6K69_03930.
  CMP <=> Cytidine. dGTP + Cytidine <=> dGDP + CMP (R02091). Catalysed by uridine kinase: I6K69_03930.
  CMP <=> Cytidine. dCTP + Cytidine <=> dCDP + CMP (R02371). Catalysed by uridine kinase: I6K69_03930.
  CMP <=> Cytidine. dUTP + Cytidine <=> dUDP + CMP (R02372). Catalysed by uridine kinase: I6K69_03930.
  CDP <=> CMP. ATP + CMP <=> ADP + CDP (R00512, EC 2.7.4.25). Catalysed by CMP/dCMP kinase: I6K69_00065.
  dUMP <=> dCMP. dCMP + H2O <=> dUMP + Ammonia (R01663, EC 3.5.4.12). Catalysed by dCMP deaminase: I6K69_10255.
  dUTP <=> UTP. UTP + Formate <=> dUTP + CO2 + H2O (R11635, EC 1.1.98.6). Catalysed by ribonucleoside-triphosphate reductase (formate): nrdD.
  CTP <=> dCTP. CTP + Formate <=> dCTP + CO2 + H2O (R11636, EC 1.1.98.6). Catalysed by ribonucleoside-triphosphate reductase (formate): nrdD.
  5-Aminopentanoate <=> D-Proline (R02825, EC 1.21.4.1). Catalysed by D-proline reductase (dithiol) PrdA: prdA (I6K69_12530); D-proline reductase (dithiol) PrdB: prdB (I6K69_12540).
  Glutaconyl-1-CoA <=> Crotonoyl-CoA. Glutaconyl-1-CoA <=> Crotonoyl-CoA + CO2 (R03028, EC 1.3.8.6, 7.2.4.5). Catalysed by carboxybiotin decarboxylase: I6K69_00045.
  D-Lysine <=> 6-Amino-2-oxohexanoate. D-Lysine + 2-Oxo acid <=> 6-Amino-2-oxohexanoate + D-Amino acid (R02851, EC 2.6.1.21). Catalysed by D-alanine transaminase: I6K69_13380.
  D-Serine <=> Pyruvate. D-Serine <=> Pyruvate + Ammonia (R00221, EC 4.3.1.18). Catalysed by D-serine dehydratase: I6K69_09710.
  L-Serine <=> Dehydroalanine. L-Serine <=> Dehydroalanine + H2O (R00590, EC 4.3.1.17). Catalysed by L-serine dehydratase: sdaAB, sdaAA.
  L-Serine <=> 5,10-Methylenetetrahydromethanopterin. L-Serine + 5,6,7,8-Tetrahydromethanopterin <=> 5,10-Methylenetetrahydromethanopterin + Glycine + H2O (R09099, EC 2.1.2.1). Catalysed by glycine hydroxymethyltransferase: I6K69_14225.
  Hydroxyproline <=> L-1-Pyrroline-3-hydroxy-5-carboxylate. Hydroxyproline + NAD+ <=> L-1-Pyrroline-3-hydroxy-5-carboxylate + NADH + H+ (R03291, EC 1.5.1.2). Catalysed by pyrroline-5-carboxylate reductase: proC.
  Hydroxyproline <=> L-1-Pyrroline-3-hydroxy-5-carboxylate. Hydroxyproline + NADP+ <=> L-1-Pyrroline-3-hydroxy-5-carboxylate + NADPH + H+ (R03293, EC 1.5.1.2). Catalysed by pyrroline-5-carboxylate reductase: proC.
  Hydroxyproline <=> (S)-1-Pyrroline-5-carboxylate. Hydroxyproline <=> (S)-1-Pyrroline-5-carboxylate + H2O (R11819, EC 4.2.1.172). Catalysed by trans-4-hydroxy-L-proline dehydratase: I6K69_04740.
  L-Proline <=> D-Proline (R01255, EC 5.1.1.4). Catalysed by proline racemase: I6K69_12515.
  alpha-D-Ribose 1-phosphate <=> D-Ribose 5-phosphate (R01057, EC 5.4.2.2, 5.4.2.7). Catalysed by phosphoglucomutase: I6K69_13340; phosphopentomutase: I6K69_05465.
  UMP <=> UTP. UTP + H2O <=> UMP + Diphosphate (R00662, EC 3.6.1.-). Catalysed by nucleoside triphosphate pyrophosphatase: maf.
  UMP <=> Uracil. UMP + Diphosphate <=> Uracil + 5-Phospho-alpha-D-ribose 1-diphosphate (R00966, EC 2.4.2.9). Catalysed by uracil phosphoribosyltransferase: upp (I6K69_10250).
  UMP <=> Uridine. UTP + Uridine <=> UDP + UMP (R00967). Catalysed by uridine kinase: I6K69_03930.
  UMP <=> Uridine. GTP + Uridine <=> GDP + UMP (R00968, EC 2.7.1.48). Catalysed by uridine kinase: I6K69_03930.
  UMP <=> Uridine. ITP + Uridine <=> IDP + UMP (R00970). Catalysed by uridine kinase: I6K69_03930.
  UMP <=> Uridine. dGTP + Uridine <=> dGDP + UMP (R01880). Catalysed by uridine kinase: I6K69_03930.
  UMP <=> Uridine. dTTP + Uridine <=> dTDP + UMP (R02097). Catalysed by uridine kinase: I6K69_03930.
  UMP <=> Uridine. dCTP + Uridine <=> dCDP + UMP (R02327). Catalysed by uridine kinase: I6K69_03930.
  UMP <=> Uridine. dUTP + Uridine <=> dUDP + UMP (R02332). Catalysed by uridine kinase: I6K69_03930.
  Thiamin diphosphate <=> Thiamin monophosphate. Thiamin diphosphate + H2O <=> Thiamin monophosphate + Orthophosphate (R00615, EC 3.6.1.-). Catalysed by ribosome biogenesis GTPase / thiamine phosphate phosphatase: rsgA.
  Thiamin diphosphate <=> Thiamin triphosphate. Thiamin diphosphate + ADP <=> Thiamin triphosphate + AMP (R11319, EC 2.7.4.3). Catalysed by adenylate kinase: I6K69_12685.
  meso-2,6-Diaminoheptanedioate <=> UDP-N-acetylmuramoyl-L-alanyl-gamma-D-glutamyl-meso-2,6-diaminopimelate. ATP + UDP-N-acetylmuramoyl-L-alanyl-D-glutamate + meso-2,6-Diaminoheptanedioate <=> ADP + Orthophosphate + UDP-N-acetylmuramoyl-L-alanyl-gamma-D-glutamyl-meso-2,6-diaminopimelate (R02788, EC 6.3.2.13). Catalysed by UDP-N-acetylmuramoyl-L-alanyl-D-glutamate--2,6-diaminopimelate ligase: I6K69_14000.
  UDP-N-acetylmuramoyl-L-alanyl-gamma-D-glutamyl-meso-2,6-diaminopimelate <=> UDP-N-acetylmuramoyl-L-alanyl-D-glutamyl-6-carboxy-L-lysyl-D-alanyl-D-alanine. ATP + UDP-N-acetylmuramoyl-L-alanyl-gamma-D-glutamyl-meso-2,6-diaminopimelate + D-Alanyl-D-alanine <=> ADP + Orthophosphate + UDP-N-acetylmuramoyl-L-alanyl-D-glutamyl-6-carboxy-L-lysyl-D-alanyl-D-alanine (R04617, EC 6.3.2.10). Catalysed by UDP-N-acetylmuramoyl-tripeptide--D-alanyl-D-alanine ligase: I6K69_08865.
  UDP-N-acetylmuramoyl-L-alanyl-D-glutamyl-6-carboxy-L-lysyl-D-alanyl-D-alanine <=> Undecaprenyl-diphospho-N-acetylmuramoyl-L-alanyl-D-glutamyl-meso-2,6-diaminopimeloyl-D-alanyl-D-alanine. UDP-N-acetylmuramoyl-L-alanyl-D-glutamyl-6-carboxy-L-lysyl-D-alanyl-D-alanine + di-trans,poly-cis-Undecaprenyl phosphate <=> UMP + Undecaprenyl-diphospho-N-acetylmuramoyl-L-alanyl-D-glutamyl-meso-2,6-diaminopimeloyl-D-alanyl-D-alanine (R05630, EC 2.7.8.13). Catalysed by phospho-N-acetylmuramoyl-pentapeptide-transferase: I6K69_14570.
  Undecaprenyl-diphospho-N-acetylmuramoyl-L-alanyl-D-glutamyl-meso-2,6-diaminopimeloyl-D-alanyl-D-alanine <=> Undecaprenyl-diphospho-N-acetylmuramoyl-(N-acetylglucosamine)-L-alanyl-D-glutamyl-meso-2,6-diaminopimeloyl-D-alanyl-D-alanine. Undecaprenyl-diphospho-N-acetylmuramoyl-L-alanyl-D-glutamyl-meso-2,6-diaminopimeloyl-D-alanyl-D-alanine + UDP-N-acetyl-alpha-D-glucosamine <=> Undecaprenyl-diphospho-N-acetylmuramoyl-(N-acetylglucosamine)-L-alanyl-D-glutamyl-meso-2,6-diaminopimeloyl-D-alanyl-D-alanine + UDP (R05032, EC 2.4.1.227). Catalysed by UDP-N-acetylglucosamine--N-acetylmuramyl-(pentapeptide) pyrophosphoryl-undecaprenol N-acetylglucosamine transferase: I6K69_10440.
  Sucrose <=> D-Glucose + D-Fructose. Sucrose + H2O <=> D-Fructose + D-Glucose (R00801, EC 3.2.1.10, 3.2.1.20, 3.2.1.26). Catalysed by oligo-1,6-glucosidase: I6K69_09010, I6K69_15945; alpha-glucosidase: I6K69_09005, I6K69_11905; beta-fructofuranosidase: I6K69_09680, I6K69_13700.
  Sucrose <=> D-Fructose. Sucrose + Amylose <=> D-Fructose + Amylose (R01823, EC 2.4.1.4). Catalysed by amylosucrase: I6K69_13860.
  Cellobiose <=> D-Glucose. Cellobiose + H2O <=> 2 D-Glucose (R00306, EC 3.2.1.21). Catalysed by beta-glucosidase: I6K69_06840, I6K69_06845, I6K69_06875, I6K69_08175.
  Cellodextrin <=> Cellobiose. Cellodextrin + (n-2) H2O <=> (n-2) D-Glucose + Cellobiose (R02887, EC 3.2.1.21). Catalysed by beta-glucosidase: I6K69_06840, I6K69_06845, I6K69_06875, I6K69_08175.
  1,3-beta-D-Glucan <=> D-Glucose. 1,3-beta-D-Glucan + H2O <=> D-Glucose + 1,3-beta-D-Glucan (R00308, EC 3.2.1.58). Catalysed by glucan 1,3-beta-glucosidase: I6K69_12940.
  beta-D-Glucoside <=> D-Glucose. beta-D-Glucoside + H2O <=> D-Glucose + ROH (R03527, EC 3.2.1.21). Catalysed by beta-glucosidase: I6K69_06840, I6K69_06845, I6K69_06875, I6K69_08175.
  D-Glucuronolactone <=> D-Glucarate. D-Glucuronolactone + NAD+ + 2 H2O <=> D-Glucarate + NADH + H+ (R02957, EC 1.2.1.3). Catalysed by aldehyde dehydrogenase (NAD+): I6K69_03355.
  L-Arabinose <=> L-Ribulose (R01761, EC 5.3.1.4). Catalysed by L-arabinose isomerase: araA (I6K69_12790).
  O-Succinyl-L-homoserine <=> 2-Oxobutanoate. O-Succinyl-L-homoserine + H2O <=> 2-Oxobutanoate + Succinate + Ammonia (R00999, EC 2.5.1.48). Catalysed by cystathionine gamma-synthase: I6K69_11730.
  O-Succinyl-L-homoserine <=> L-Homocysteine. O-Succinyl-L-homoserine + Hydrogen sulfide <=> L-Homocysteine + Succinate (R01288, EC 2.5.1.48). Catalysed by cystathionine gamma-synthase: I6K69_11730.
  Indole-3-acetaldehyde <=> Indole-3-acetate. Indole-3-acetaldehyde + NAD+ + H2O <=> Indole-3-acetate + NADH + H+ (R02678, EC 1.2.1.3). Catalysed by aldehyde dehydrogenase (NAD+): I6K69_03355.
  Nicotinate D-ribonucleotide <=> Nicotinate. Nicotinate D-ribonucleotide + Diphosphate + ADP + Orthophosphate <=> Nicotinate + 5-Phospho-alpha-D-ribose 1-diphosphate + ATP + H2O + H+ (R01724, EC 6.3.4.21). Catalysed by nicotinate phosphoribosyltransferase: I6K69_08860.
  Nicotinate D-ribonucleoside <=> Nicotinate. Nicotinate D-ribonucleoside + Orthophosphate <=> Nicotinate + alpha-D-Ribose 1-phosphate + H+ (R02295, EC 2.4.2.1). Catalysed by purine-nucleoside phosphorylase: I6K69_05450.
  NAD+ <=> NADP+. ATP + NAD+ <=> ADP + NADP+ (R00104, EC 2.7.1.23). Catalysed by NAD+ kinase: I6K69_16245.
  NAD+ <=> Nicotinamide. NAD+ + Histone N6-acetyl-L-lysine + H2O <=> Nicotinamide + Histone-L-lysine + O-Acetyl-ADP-ribose + H+ (R10633, EC 2.3.1.286). Catalysed by NAD-dependent protein deacetylase/lipoamidase: I6K69_13240.
  NAD+ <=> Nicotinamide. NAD+ + Protein N6-acetyl-L-lysine + H2O <=> Nicotinamide + Protein lysine + O-Acetyl-ADP-ribose + H+ (R10634, EC 2.3.1.286). Catalysed by NAD-dependent protein deacetylase/lipoamidase: I6K69_13240.
  dGDP <=> dGTP. dGTP + Pyruvate <=> dGDP + Phosphoenolpyruvate (R01858, EC 2.7.1.40). Catalysed by pyruvate kinase: pyk.
  dGDP <=> dGMP. ATP + dGMP <=> ADP + dGDP (R02090, EC 2.7.4.8). Catalysed by guanylate kinase: gmk, I6K69_10500.
  dCDP <=> dCMP. ATP + dCMP <=> ADP + dCDP (R01665, EC 2.7.4.25). Catalysed by CMP/dCMP kinase: I6K69_00065.
  L-Alanine <=> D-Alanine (R00401, EC 5.1.1.1). Catalysed by alanine racemase: alr (I6K69_00760).
  D-Arginine <=> 5-Guanidino-2-oxopentanoate. D-Arginine + 2-Oxo acid <=> 5-Guanidino-2-oxopentanoate + D-Amino acid (R02924, EC 2.6.1.21). Catalysed by D-alanine transaminase: I6K69_13380.
  Indole <=> L-Tryptophan. L-Serine + Indole <=> L-Tryptophan + H2O (R00674, EC 4.2.1.20). Catalysed by tryptophan synthase alpha chain: I6K69_07785.
  Pyridoxamine phosphate <=> Pyridoxamine. ATP + Pyridoxamine <=> ADP + Pyridoxamine phosphate (R02493, EC 2.7.1.35). Catalysed by pyridoxine kinase: I6K69_15640.
  O-Phospho-L-serine <=> L-Cysteine. O-Phospho-L-serine + Hydrogen sulfide <=> L-Cysteine + Orthophosphate (R07274, EC 2.5.1.47). Catalysed by cysteine synthase: cysK.
  dTTP <=> dTMP. dTTP + H2O <=> dTMP + Diphosphate (R11323, EC 3.6.1.-). Catalysed by nucleoside triphosphate pyrophosphatase: maf.
  Biotin <=> Biotinyl-5'-AMP. ATP + Biotin <=> Diphosphate + Biotinyl-5'-AMP (R01074, EC 6.3.4.15). Catalysed by BirA family transcriptional regulator, biotin operon repressor / biotin---[acetyl-CoA-carboxylase] ligase: I6K69_12070.
  Biotinyl-5'-AMP <=> Holo-[carboxylase]. Biotinyl-5'-AMP + Apo-[carboxylase] <=> AMP + Holo-[carboxylase] (R05145, EC 6.3.4.15). Catalysed by BirA family transcriptional regulator, biotin operon repressor / biotin---[acetyl-CoA-carboxylase] ligase: I6K69_12070.
  HCO3- <=> CO2. HCO3- + H+ <=> CO2 + H2O (R10092, EC 4.2.1.1). Catalysed by carbonic anhydrase: I6K69_14360.
  Starch <=> Dextrin. Starch <=> Dextrin + Maltose (R02112, EC 3.2.1.133). Catalysed by cyclomaltodextrinase / maltogenic alpha-amylase / neopullulanase: I6K69_05965.
